One subsystem of AGORA2 Salmonella enterica subsp enterica serovar Schwarzengrund str CVM19633, a genome-scale metabolic model of Salmonella enterica subsp enterica serovar Schwarzengrund str CVM19633, version 2.01: 8 reactions and 19 genes.

1. Aminobutyraldehyde Dehydrogenase, EC 1.2.1.-, 1.2.1.19, 1.2.1.3
   4-Aminobutanal + H2O + NAD+ -> 4-Aminobutanoate + 2 H+ + NADH  (cytosol)
   Genes: (WP_001075649.1 or WP_000183993.1 or WP_000985846.1 or WP_001097664.1 or WP_000153505.1 or SESB_RS15295) or SESB_RS05015 or (SESB_RS02550 or WP_000799940.1 or WP_001289141.1)
   Rhea 19108; KEGG R02549; MetaNetX MNXR95191

2. 4-Aminobutyraldehyde:nad[c]+ oxidoreductase, EC 1.2.1.3
   4-Aminobutanal + H2O + NADP+ <-> 4-Aminobutanoate + 2 H+ + NADPH  (cytosol)
   Genes: WP_001075649.1 or WP_000183993.1 or WP_000985846.1 or WP_001097664.1 or SESB_RS15295 or WP_000153505.1
   MetaNetX MNXR14923

3. Aspartate 1-Decarboxylase, EC 4.1.1.11, 4.1.1.15
   L-aspartate + H+ -> beta-alanine + CO2  (cytosol)
   Genes: 439843.8.314.peg
   Rhea 19500; KEGG R00489; MetaNetX MNXR96077

4. beta-Alanyl-N(pai)-methyl-L-histidine hydrolase
   Anserine + H2O <-> 3-Methylhistidine + beta-alanine  (cytosol)
   Genes: WP_000444529.1

5. N-(D-1-carboxyethyl)-beta-alanine:NAD+ oxidoreductase(beta-alanine-forming)
   beta-Alanopine + H2O + NAD+ <-> beta-alanine + H+ + NADH + Pyruvate  (cytosol)
   Genes: SESB_RS21605 or WP_000624379.1 or SESB_RS01325

6. N-Acetyl-beta-alanine amidohydrolase
   H2O + N-Acetyl-beta-alanine <-> Acetate + beta-alanine  (cytosol)
   Genes: SESB_RS09215 or WP_000271186.1

7. beta-Alanyl-CoA cmmonia-lyase
   beta-Alanyl-CoA <-> H+ + Ammonium + acryloyl-CoA(4-)  (cytosol)
   Genes: SESB_RS13860 or WP_001230050.1

8. Beta-Aminopropion Aldehyde:NAD+ Oxidoreductase
   beta-Aminopropion aldehyde + H2O + NAD+ -> beta-alanine + 2 H+ + NADH  (cytosol)
   Genes: WP_001097664.1 or WP_000153505.1 or SESB_RS15295 or WP_000183993.1 or WP_000985846.1 or WP_001075649.1
   MetaNetX MNXR95891

Genes: WP_001075649.1, WP_000183993.1, WP_000985846.1, WP_001097664.1, WP_000153505.1, SESB_RS15295, SESB_RS05015, SESB_RS02550, WP_000799940.1, WP_001289141.1, 439843.8.314.peg, SESB_RS13860, WP_001230050.1, WP_000444529.1, SESB_RS21605, WP_000624379.1, SESB_RS01325, SESB_RS09215, WP_000271186.1

Subsystem: Beta-alanine metabolism